Fatty acid oxidation in Homo sapiens (part 3 of 3)
Subsystem of blankName (saracardoso/Metabolic_Models), a genome-scale metabolic model of Homo sapiens. It holds 455 reactions and 65 genes.

- H+ + NADPH + 2-trans-7,10,13,16,19-all-cis-docosahexaenoyl-CoA => (7Z,10Z,13Z,16Z,19Z)-docosapentaenoyl-CoA + NADP+ in the endoplasmic reticulum. RE3119R (EC 1.14.11.18), encoded by ELOVL1. PMID 10970790. Closed in the default model.
- (4Z,7Z,10Z,13Z,16Z,19Z)-docosahexaenoyl-CoA + 3 H+ + NADPH <=> (7Z,10Z,13Z,16Z)-docosatetraenoyl-CoA + NADP+ in the cytosol. RE3147C, no gene assigned. PMID 10970790.
- (7Z,10Z,13Z,16Z)-docosatetraenoyl-CoA + malonyl-CoA => 3-oxo-tetracosa-9,12,15,18,21-all-cis-pentaenoyl-CoA + CO2 + CoA + H+ in the cytosol. RE3148C, encoded by ELOVL5 or ELOVL4 or ELOVL6 or ELOVL2. PMID 10970790. Closed in the default model.
- (4Z,7Z,10Z,13Z,16Z,19Z)-docosahexaenoyl-CoA + 3 H+ + NADPH <=> (7Z,10Z,13Z,16Z)-docosatetraenoyl-CoA + NADP+ in the endoplasmic reticulum. RE3147R, encoded by ELOVL1. PMID 10970790.
- H+ + linoleoyl-CoA + malonyl-CoA => CO2 + CoA + 3-oxoeicosa-cis,cis-11,14-dienoyl-CoA in the endoplasmic reticulum. RE3161R, encoded by ELOVL5 or ELOVL1 or ELOVL6 or ELOVL2. PMID 10970790. Closed in the default model.
- H+ + NADPH + 3-oxoeicosa-cis,cis-11,14-dienoyl-CoA => NADP+ + (3S)-hydroxy-eicosa-cis,cis-11,14-dienoyl-CoA in the endoplasmic reticulum. RE3162R, encoded by ELOVL1. PMID 10970790. Closed in the default model.
- (3S)-hydroxy-eicosa-cis,cis-11,14-dienoyl-CoA => H2O + trans,cis,cis-2,11,14-eicosatrienoyl-CoA in the endoplasmic reticulum. RE3163R, encoded by ELOVL1. PMID 10970790. Closed in the default model.
- H+ + NADPH + trans,cis,cis-2,11,14-eicosatrienoyl-CoA => (11Z,14Z)-eicosadienoyl-CoA + NADP+ in the endoplasmic reticulum. RE3164R, encoded by ELOVL1. PMID 10970790. Closed in the default model.
- dihomo-gamma-linolenoyl-CoA + H+ + malonyl-CoA => CO2 + CoA + 3-oxo-docosa-cis,cis,cis-10,13,16-trienoyl-CoA in the endoplasmic reticulum. RE3165R, encoded by ELOVL5 or ELOVL1 or ELOVL6 or ELOVL2. PMID 10970790. Closed in the default model.
- H+ + NADPH + 3-oxo-docosa-cis,cis,cis-10,13,16-trienoyl-CoA => NADP+ + 3(S)-hydroxy-10,13,16-all-cis-docosatrienoyl-CoA in the endoplasmic reticulum. RE3166R (EC 6.2.1.3), encoded by ELOVL1. PMID 10970790. Closed in the default model.
- 3(S)-hydroxy-10,13,16-all-cis-docosatrienoyl-CoA => H2O + trans,cis,cis,cis-2,10,13,16-docosatetraenoyl-CoA in the endoplasmic reticulum. RE3167R (EC 1.3.1.70), encoded by ELOVL1. PMID 10970790. Closed in the default model.
- H+ + NADPH + trans,cis,cis,cis-2,10,13,16-docosatetraenoyl-CoA => 10,13,16-docosatrienoyl-CoA + NADP+ in the endoplasmic reticulum. RE3168R (EC 2.3.1.16), encoded by ELOVL1. PMID 10970790. Closed in the default model.
- tiglyl-CoA [mitochondria] <=> tiglyl-CoA [cytosol]. Transport of 2-Methylcrotonoyl Coenzyme A into Cytosol, encoded by DBI. PMID 20511713, 11859412, 16908521, 8001684.
- (R)-3-hydroxybutanoyl-CoA [mitochondria] <=> (R)-3-hydroxybutanoyl-CoA [cytosol]. Transport of (R)-3-Hydroxybutanoyl Coenzyme A into Cytosol, encoded by DBI. PMID 20511713, 11859412, 16908521, 8001684.
- Decenoyl Carnitine [cytosol] => Decenoyl Carnitine [extracellular]. Transport of Decenoyl Carnitine into Extra Cellular Space, no gene assigned. PMID 19720082. Closed in the default model.
- O-butanoylcarnitine [cytosol] => O-butanoylcarnitine [extracellular]. Transport of Butyryl Carnitine into the Extra Cellular Space (EC 1.1.1.62), no gene assigned. PMID 19720082. Closed in the default model.
- Octenoyl Carnitine [cytosol] => Octenoyl Carnitine [extracellular]. Transport of Octenoyl Carnitine into the Extra Cellular Space, no gene assigned. PMID 12828998. Closed in the default model.
- L-octanoylcarnitine [cytosol] => L-octanoylcarnitine [extracellular]. Transport of Octanoyl Carnitine into the Extra Cellular Space, no gene assigned. PMID 19720082.
- decanoic acid [cytosol] <=> decanoic acid [endoplasmic reticulum]. Transport of Decanoate (N-C10:0) into the E.R. by Diffusion, no gene assigned. PMID 20086080, 16829065, 19801636, 10446294.
- H+ + NADPH + O2 + decanoic acid => H2O + NADP+ + W-Hydroxydecanoicacid in the endoplasmic reticulum. Fatty Acid Omega Oxidation (Mc10->W-Ohmc10), Endoplasmatic Reticulum, encoded by CYP4F2 and CYP4F3.
- W-Hydroxydecanoicacid [endoplasmic reticulum] <=> W-Hydroxydecanoicacid [cytosol]. Transport of W-Hydroxydecanoic Acid by Diffusion, no gene assigned. PMID 10331655, 11478366.
- H2O + 2 NAD+ + W-Hydroxydecanoicacid => 3 H+ + 2 NADH + Sebacicacid in the cytosol. Fatty Acid Omega Oxidation (W-Ohmc10->Dc10), encoded by ALDH3A2 and ADH5.
- ATP + CoA + Sebacicacid => AMP + PPi + Sebacoyl Coenzyme A in the cytosol. Activation of Sebacic Acidd, no gene assigned. PMID 16103133. Closed in the default model.
- Dodecenoyl Carnitine [cytosol] => Dodecenoyl Carnitine [extracellular]. Transport of Dodecenoyl Carnitine into Extra Cellular Space, no gene assigned. PMID 20026021. Closed in the default model.
- Decadienoyl Carnitine [cytosol] => Decadienoyl Carnitine [extracellular]. Transport of Decadienoyl Carnitine into the Extra Cellular Space, no gene assigned. PMID 21215187. Closed in the default model.
- ATP [cytosol] + cis-erucic acid [extracellular] + CoA [cytosol] => AMP [cytosol] + PPi [cytosol] + 13-Docosenoyl Coenzyme A [cytosol]. Absorption Or Uptake of 13-Docosenoic Acid into Cells, encoded by SLC27A5 or SLC27A6 or SLC27A1 or SLC27A2 or SLC27A3 or SLC27A4. PMID 16868315, 17901542, 16357361, 17495600.
- behenic acid [cytosol] <=> behenic acid [endoplasmic reticulum]. Transport of Docosanoic Acid by Diffusion, no gene assigned. PMID 10331655, 11478365.
- behenic acid + 2 H+ + 3 NADPH + 3 O2 => 4 H2O + 3 NADP+ + Docosanedioicacid in the endoplasmic reticulum. Fatty Acid Omega Oxidation by Hydroxylases (C22->C22Dc), Endoplasmatic Reticulum, encoded by CYP4F2 and CYP4F3. PMID 15716582, 19783438.
- Docosanedioicacid [endoplasmic reticulum] <=> Docosanedioicacid [cytosol]. Transport of Docosanedioic Acid by Diffusion, no gene assigned. PMID 10331655, 11478366.
- Docosanedioicacid [cytosol] <=> Docosanedioicacid [extracellular]. Excretion of Docosanedioic Acid, no gene assigned. PMID 15716582.
- behenic acid + NADPH + O2 => H2O + NADP+ + W-Hydroxydocosanoicacid in the endoplasmic reticulum. Fatty Acid Omega Oxidation (C22->W-Ohc22), Endoplasmatic Reticulum, encoded by CYP4F2 and CYP4F3. PMID 15716582, 19783438.
- W-Hydroxydocosanoicacid [endoplasmic reticulum] <=> W-Hydroxydocosanoicacid [cytosol]. Transport of W-Hydroxydocosanoic Acid by Diffusion, no gene assigned. PMID 10331655, 11478366.
- H2O + 2 NAD+ + W-Hydroxydocosanoicacid => 2 H+ + 2 NADH + Docosanedioicacid in the cytosol. Fatty Acid Omega Oxidation (W-Ohc22->C22Dc), encoded by ALDH3A2 and ADH5. PMID 15716582.
- (2E)-decenoyl-CoA + CoA + H2O + NAD+ => acetyl-CoA + H+ + NADH + octanoyl-CoA in the peroxisome. Fatty Acid Beta Oxidation (C10:1->C8:0), Peroxisomal, encoded by ACAA1 and EHHADH and HSD17B4. PMID 20558530.
- (2E)-dodecenoyl-CoA + CoA + H2O + NAD+ => acetyl-CoA + decanoyl-CoA + H+ + NADH in the peroxisome. Fatty Acid Beta Xoidation (C12:1->C10), Peroxisomal, encoded by ACAA1 and EHHADH and HSD17B4. PMID 10709653, 11296696, 11330072, 16766224.
- 2-hydroxyphytanoyl-CoA + H2O + NADP+ => formyl-CoA + 2 H+ + NADPH + pristanic acid in the peroxisome. Fatty Acid Alpha Oxidation (2-Hydroxyphytanoyl Coenzyme A) (NADP), Peroxisomal, encoded by ALDH3A2 and HACL1. PMID 11356164, 8144536.
- 2-hydroxyphytanoyl-CoA + H2O + NAD+ => formyl-CoA + 2 H+ + NADH + pristanic acid in the peroxisome. Fatty Acid Alpha Oxidation (2-Hydroxyphytanoyl Coenzyme A) (NAD), Peroxisomal, encoded by ALDH3A2 and HACL1. PMID 11591435.
- H+ + NADPH + O2 + palmitate => H2O + NADP+ + 16-hydroxyhexadecanoic acid in the endoplasmic reticulum. Fatty Acid Omega Oxidation (C16->W-Ohc16), Endoplasmatic Reticulum, encoded by CYP4F2 and CYP4F3. PMID 4703570, 9827430, 15060085.
- 16-hydroxyhexadecanoic acid [endoplasmic reticulum] <=> 16-hydroxyhexadecanoic acid [cytosol]. Transport of W-Hydroxypalmitic Acid by Diffusion, no gene assigned. PMID 10331655, 11478366.
- 16-hydroxyhexadecanoic acid + H2O + 2 NAD+ => 3 H+ + 2 NADH + Hexadecanediocacid in the cytosol. Fatty Acid Omega Oxidation (W-Ohc16->C16Dc), encoded by ALDH3A2 and ADH5. PMID 15060085, 4062873.
- Hexadecanediocacid [cytosol] => Hexadecanediocacid [endoplasmic reticulum]. Transport of Hexadecanedioc Acid by Diffusion, no gene assigned. PMID 10331655, 11478366. Closed in the default model.
- ATP + CoA + Hexadecanediocacid => AMP + PPi + Hexadecanedioyl Coenzyme A in the endoplasmic reticulum. Fatty Acid Activation (C16Dc), Endoplasmatic Reticulum, encoded by ACSL5. PMID 15060085, 4062873. Closed in the default model.
- Hexadecanedioyl Coenzyme A [endoplasmic reticulum] <=> Hexadecanedioyl Coenzyme A [cytosol]. Transport of Hexadecanedioyl Coa, encoded by DBI. PMID 20511713, 11859412, 16908521, 8001684.
- Hexadecanedioyl Coenzyme A [endoplasmic reticulum] => Hexadecanedioyl Coenzyme A [peroxisome]. Transport of Hexadecanedioyl Coa, encoded by DBI. PMID 20511713, 11859412, 16908521, 8001684.
- CoA + H2O + NAD+ + O2 + Hexadecanedioyl Coenzyme A => acetyl-CoA + H+ + H2O2 + NADH + Tetradecanedioyl Coenzyme A in the peroxisome. Fatty Acid Beta Oxidation (C16Dc->C14Dc), Peroxisomal, encoded by ACAA1 and EHHADH and HSD17B4 and ACOX1. PMID 15060085, 9827430.
- CoA + H2O + NAD+ + O2 + Tetradecanedioyl Coenzyme A => acetyl-CoA + H+ + H2O2 + NADH + Dodecanedioyl Coenzyme A in the peroxisome. Fatty Acid Beta Oxidation (C14Dc->C12Dc), Peroxisomal, encoded by ACAA1 and EHHADH and HSD17B4 and ACOX1. PMID 15060085, 9827430, 12651823.
- H2O + Dodecanedioyl Coenzyme A => CoA + H+ + Dodecanedioic Acid in the peroxisome. Thioesterification of Dodecanedioyl Coenzyme A for Release into Cytosol, encoded by ACOT8. PMID 15007068, 18538142, 16141203.
- Dodecanedioic Acid [peroxisome] <=> Dodecanedioic Acid [cytosol]. Transport of Dodecanedioic Acid by Diffusion, no gene assigned. PMID 20086080, 16829065, 19801636, 10446294.
- ATP + CoA + Dodecanedioic Acid => AMP + PPi + Dodecanedioyl Coenzyme A in the cytosol. Activation of Dodecanedioic Acid, no gene assigned. PMID 16103133. Closed in the default model.
- CoA + H2O + NAD+ + O2 + Dodecanedioyl Coenzyme A => acetyl-CoA + H+ + H2O2 + NADH + Sebacoyl Coenzyme A in the peroxisome. Fatty Acid Beta Oxidation (C12Dc->C10Dc), Peroxisomal, encoded by ACAA1 and EHHADH and HSD17B4 and ACOX1. PMID 15060085, 9827430, 20543534.
- CoA + H2O + NAD+ + O2 + Sebacoyl Coenzyme A => acetyl-CoA + H+ + H2O2 + NADH + Suberyl Coenzyme A in the peroxisome. Fatty Acid Beta Oxidation (C10Dc->C8Dc), encoded by ACAA1 and EHHADH and HSD17B4 and ACOX1. PMID 15060085, 9827430.
- CoA + H2O + NAD+ + O2 + Suberyl Coenzyme A => acetyl-CoA + H+ + H2O2 + NADH + Adipoyl Coenzyme A in the peroxisome. Fatty Acid Beta Oxidation (C8Dc->C6Dc), Peroxisomal, encoded by ACAA1 and EHHADH and HSD17B4 and ACOX1. PMID 15060085, 9827430.
- L-carnitine + Adipoyl Coenzyme A => CoA + Adipoyl Carnitine in the peroxisome. Production of Adipoyl Carnitine, encoded by CROT. PMID 15060085, 18264800, 20560540. Closed in the default model.
- Adipoyl Carnitine [peroxisome] => Adipoyl Carnitine [cytosol]. Transport of Adipoyl Carnitine into Cytosol, encoded by SLC25A20. PMID 18264800. Closed in the default model.
- H2O + Adipoyl Coenzyme A => CoA + H+ + Adipic Acid in the peroxisome. Thioesterification of Adipoyl Coenzyme A for Release into Cytosol, encoded by ACOT8. PMID 15007068, 18538142, 16141203.
- Adipic Acid [peroxisome] <=> Adipic Acid [cytosol]. Transport into Cytosol (Diffusion), no gene assigned. PMID 20086080, 16829065, 19801636, 10446294.
- ATP + CoA + Adipic Acid => AMP + PPi + Adipoyl Coenzyme A in the cytosol. Activation of Adipic Acid for Formation of Adipoyl Carnitine, no gene assigned. PMID 16103133. Closed in the default model.
- CoA + H2O + NAD+ + O2 + Adipoyl Coenzyme A => acetyl-CoA + H+ + H2O2 + NADH + succinyl-CoA in the peroxisome. Fatty Acid Beta Oxidation (C6Dc->C4Dc), Peroxisomal, encoded by ACAA1 and EHHADH and HSD17B4 and ACOX1. PMID 15060085, 9827430.
- L-carnitine + succinyl-CoA <=> CoA + Succinyl Carnitine in the peroxisome. Production of Succinyl Carnitine, encoded by CROT. PMID 15060085, 18264800, 20560540.
- H2O + succinyl-CoA => CoA + H+ + succinate in the peroxisome. Thioesterification of Succinyl Coenzyme A for Release into Cytosol, encoded by ACOT8 or ACOT4. PMID 15007068, 18538142, 16141203. Closed in the default model.
- H2O + O2 + Adipoyl Coenzyme A => H2O2 + 3-Hydroxy-Adipoyl Coenzyme A in the peroxisome. Formation of 3-Hydroxy-Adipoyl Coa (EC 1.3.3.6, 4.2.1.17), encoded by (EHHADH and ACOX1) or (ECH1 and ACOX1). PMID 2739576. Closed in the default model.
- H2O + 3-Hydroxy-Adipoyl Coenzyme A => CoA + H+ + 3-Hydroxy-Adipate in the peroxisome. Formation of 3-Hydroxy-Adipate, no gene assigned. PMID 2739576. Closed in the default model.
- H2O + Suberyl Coenzyme A => CoA + H+ + Suberic Acid in the peroxisome. Thioesterification of Suberyl Coenzyme A for Release into Cytosol, encoded by ACOT8. PMID 15007068, 18538142, 16141203.
- Suberic Acid [peroxisome] <=> Suberic Acid [cytosol]. Transport of Suberic Acid into Cytosol (Diffusion), no gene assigned. PMID 20086080, 16829065, 19801636, 10446294.
- ATP + CoA + Suberic Acid => AMP + PPi + Suberyl Coenzyme A in the cytosol. Activation of Suberic Acid for Formation of Suberyl Carnitine, no gene assigned. PMID 16103133. Closed in the default model.
- L-carnitine + Suberyl Coenzyme A => CoA + Suberyl Carnitine in the peroxisome. Production of Suberyl Carnitine, encoded by CROT. PMID 15060085, 18264800, 20560540. Closed in the default model.
- Suberyl Carnitine [peroxisome] => Suberyl Carnitine [cytosol]. Transport of Suberyl Carnitine into Cytosol, encoded by SLC25A20. PMID 18264800. Closed in the default model.
- H2O + O2 + Suberyl Coenzyme A => H2O2 + 3-Hydoxy-Suberyl Coenzyme A in the peroxisome. Formation of 3-Hydoxy-Suberyl Coa (EC 1.3.3.6, 4.2.1.17), encoded by (EHHADH and ACOX1) or (ECH1 and ACOX1). Closed in the default model.
- H2O + 3-Hydoxy-Suberyl Coenzyme A => CoA + H+ + 3-Hydoxy-Suberic Acid in the peroxisome. Formation of 3-Hydoxy-Suberic Acid, no gene assigned. Closed in the default model.
- L-carnitine + Sebacoyl Coenzyme A => CoA + Sebacoyl Carnitine in the peroxisome. Production of Sebacoyl Carnitine, encoded by CROT. PMID 15060085, 18264800, 20560540. Closed in the default model.
- Sebacoyl Carnitine [peroxisome] => Sebacoyl Carnitine [cytosol]. Transport of Sebacoyl Carnitine into Cytosol, encoded by SLC25A20. PMID 18264800. Closed in the default model.
- H2O + Sebacoyl Coenzyme A => CoA + H+ + Sebacicacid in the peroxisome. Thioesterification of Sebacoylcoa for Release into Cytosol, encoded by ACOT8. PMID 15007068, 18538142, 16141203. Closed in the default model.
- Sebacicacid [peroxisome] => Sebacicacid [cytosol]. Transport of Sebacic Acid into Cytosol (Diffusion), no gene assigned. PMID 20086080, 16829065, 19801636, 10446294. Closed in the default model.
- H2O + O2 + Sebacoyl Coenzyme A => H2O2 + 3-Hydroxy-Sebacoyl Coenzyme A in the peroxisome. Formation of 3-Hydroxy-Sebacoyl Coa (EC 1.3.3.6, 4.2.1.17), encoded by (EHHADH and ACOX1) or (ECH1 and ACOX1). PMID 8295400, 14708889, 1444166. Closed in the default model.
- H2O + 3-Hydroxy-Sebacoyl Coenzyme A => CoA + H+ + 3-Hydroxy-Sebacic Acid in the peroxisome. Formation of 3-Hydroxy-Sebacic Acid, no gene assigned. PMID 8295400, 14708889, 1444166. Closed in the default model.
- L-carnitine + Dodecanedioyl Coenzyme A <=> CoA + Dodecanedioyl Carnitine in the peroxisome. Production of Dodecanedioyl Carnitine, encoded by CROT. PMID 15060085, 18264800, 20560540.
- CoA + FAD + H2O + heptadecanoyl-CoA + NAD+ => acetyl-CoA + FADH2 + H+ + NADH + pentadecanoyl-CoA in the mitochondria. Fatty Acid Beta Oxidation (C17->C15), Mitochondrial, encoded by ACADVL and HADHA and HADHB. PMID 18391478.
- 6 CoA + 6 FAD + 6 H2O + 6 NAD+ + pentadecanoyl-CoA => 6 acetyl-CoA + 6 FADH2 + 6 H+ + 6 NADH + propanoyl-CoA in the mitochondria. Beta Oxidation of Long Chain Fatty Acid (Odd Chain) (EC 1.3.99.3), encoded by ACADM or ACADS. PMID 2565344.
- CoA + FAD + H2O + NAD+ + pentadecanoyl-CoA => acetyl-CoA + FADH2 + H+ + NADH + Tridecanoyl Coenzyme A in the mitochondria. Fatty Acid Beta Oxidation (C15->C13), Mitochondrial, encoded by ACADVL and HADHA and HADHB. PMID 18391478.
- CoA + FAD + H2O + NAD+ + Tridecanoyl Coenzyme A => acetyl-CoA + FADH2 + H+ + NADH + Undecanoyl Coenzyme A in the mitochondria. Fatty Acid Beta Oxidation (C13->C11), Mitochondrial, encoded by ACADVL and HADHA and HADHB. PMID 18391478.
- CoA + FAD + H2O + NAD+ + Undecanoyl Coenzyme A => acetyl-CoA + FADH2 + H+ + NADH + Nonanoyl Coenzyme A in the mitochondria. Fatty Acid Beta Oxidation (C11->C9), Mitochondrial, encoded by ACADM and ECHS1 and HADH and ACAA2. PMID 18391478.
- CoA + FAD + H2O + NAD+ + Nonanoyl Coenzyme A => acetyl-CoA + FADH2 + H+ + NADH + Heptanoyl Coenzyme A in the mitochondria. Fatty Acid Beta Oxidation (C9->C7), Mitochondrial, encoded by ACADM and ECHS1 and HADH and ACAA2. PMID 18391478.
- CoA + FAD + H2O + NAD+ + Heptanoyl Coenzyme A => acetyl-CoA + FADH2 + H+ + NADH + Pentanoyl Coenzyme A in the mitochondria. Fatty Acid Beta Oxidation (C7->C5), Mitochondrial, encoded by ACADM and ECHS1 and HADH and ACAA2. PMID 18391478.
- CoA + FAD + H2O + NAD+ + Pentanoyl Coenzyme A => acetyl-CoA + FADH2 + H+ + NADH + propanoyl-CoA in the mitochondria. Fatty Acid Beta Oxidation (C5->C3), Mitochondrial, encoded by ACADS and ECHS1 and HADH and ACAA2. PMID 10200137.
- CoA + FAD + H2O + linoleoyl-CoA + NAD+ => acetyl-CoA + FADH2 + H+ + NADH + 7,10-Hexadecadienoyl Coenzyme A in the mitochondria. Fatty Acid Beta Oxidation (C18:2->C16:2), Mitochondrial, encoded by ACADVL and HADHA and HADHB.
- CoA + FAD + H2O + NAD+ + 7,10-Hexadecadienoyl Coenzyme A => acetyl-CoA + FADH2 + H+ + NADH + 5,8-Tetradecadienoyl Coenzyme A in the mitochondria. Fatty Acid Beta Oxidation (C16:2->C14:2), Mitochondrial, encoded by ACADVL and HADHA and HADHB. PMID 20195903, 20490924, 17143551.
- FAD + H2O + linoleoyl-CoA => FADH2 + 3-Hydroxyoctadecadienoyl Coenzyme A in the mitochondria. Fatty Acid Beta Oxidation (C18:2->C18:2Oh), Mitochondrial, encoded by ACADVL and HADHA. PMID 9510849.
- 3-Hydroxyoctadecadienoyl Coenzyme A [mitochondria] <=> 3-Hydroxyoctadecadienoyl Coenzyme A [cytosol]. Transport of 3-Hydroxyoctadecadienoyl Coenzyme A from Mitochondria into Cytosol, encoded by DBI. PMID 20511713, 11859412, 16908521, 8001684.
- (4Z,7Z,10Z,13Z,16Z)-docosapentaenoyl-CoA + FAD => FADH2 + 2,4,7,10,13,16-Docosahexenoyl Coenzyme A in the mitochondria. Fatty Acid Beta Oxidation (C22:5->C22:6), Mitochondrial, encoded by ACADVL. PMID 17374501.
- H+ + NADPH + 2,4,7,10,13,16-Docosahexenoyl Coenzyme A => NADP+ + 3,7,10,13,16-Docosapentenoyl Coenzyme A in the mitochondria. Fatty Acid Beta Oxidation (C22:6->C22:5), Mitochondrial, encoded by DECR1. PMID 7818482.
- 3,7,10,13,16-Docosapentenoyl Coenzyme A => 2,7,10,13,16-Docosapentenoyl Coenzyme A in the mitochondria. Isomerization (C22:5), Mitochondrial, encoded by ECI1. PMID 15351645.
- CoA + H2O + NAD+ + 2,7,10,13,16-Docosapentenoyl Coenzyme A => acetyl-CoA + H+ + NADH + 5,8,11,14-Eicosatetraenoyl Coenzyme A in the mitochondria. Fatty Acid Beta Oxidation (C22:5->C20:4), Mitochondrial, encoded by HADHA and HADHB. PMID 20195903, 20490924, 17143551.
- CoA + FAD + H2O + NAD+ + 5,8,11,14-Eicosatetraenoyl Coenzyme A => acetyl-CoA + FADH2 + H+ + NADH + 3,6,9,12-Octadecatetraenoyl Coenzyme A in the mitochondria. Fatty Acid Beta Oxidation (C20:4->C18:4), Mitochondrial, encoded by ACADVL and HADHA and HADHB. PMID 20195903, 20490924, 17143551.
- 3,6,9,12-Octadecatetraenoyl Coenzyme A => 2,6,9,12-Octadecatetraenoyl Coenzyme A in the mitochondria. Isomerization of (C18:4), Mitochondrial, encoded by ECI1. PMID 15351645.
- CoA + H2O + NAD+ + 2,6,9,12-Octadecatetraenoyl Coenzyme A => acetyl-CoA + H+ + NADH + 4,7,10-Hexadecatrienoyl Coenzyme A in the mitochondria. Fatty Acid Beta Oxidation (C18:4->C16:3), Mitochondrial, encoded by HADHA and HADHB. PMID 20195903, 20490924, 17143551.
- (4Z,7Z,10Z,13Z,16Z,19Z)-docosahexaenoyl-CoA + FAD => FADH2 + 2,4,7,10,13,16,19-Docosaheptenoyl Coenzyme A in the mitochondria. Fatty Acid Beta Oxidation (C22:6->C22:7), Mitochondrial, encoded by ACADVL. PMID 17374501.
- H+ + NADPH + 2,4,7,10,13,16,19-Docosaheptenoyl Coenzyme A => NADP+ + 3,7,10,13,16,19-Docosahexenoyl Coenzyme A in the mitochondria. Fatty Acid Beta Oxidation (C22:7->C22:6), Mitochondrial, encoded by DECR1. PMID 7818482.
- 3,7,10,13,16,19-Docosahexenoyl Coenzyme A => 2,7,10,13,16,19-Docosahexenoyl Coenzyme A in the mitochondria. Isomerization (C22:6), Mitochondrial, encoded by ECI1. PMID 15351645.
- CoA + H2O + NAD+ + 2,7,10,13,16,19-Docosahexenoyl Coenzyme A => acetyl-CoA + H+ + NADH + 5,8,11,14,17-Eicosapentenoyl Coenzyme A in the mitochondria. Fatty Acid Beta Oxidation (C22:6->C20:5), Mitochondrial, encoded by ACADVL and HADHA and HADHB. PMID 20195903, 20490924, 17143551.
- CoA + FAD + H2O + NAD+ + 5,8,11,14,17-Eicosapentenoyl Coenzyme A => acetyl-CoA + FADH2 + H+ + NADH + 3,6,9,12,15-Octadecapentenoyl Coenzyme A in the mitochondria. Fatty Acid Beta Oxidation (C20:5->C18:5), Mitochondrial, encoded by ACADVL and HADHA and HADHB. PMID 20195903, 20490924, 17143551.
- 3,6,9,12,15-Octadecapentenoyl Coenzyme A => 2,6,9,12,15-Octadecapentenoyl Coenzyme A in the mitochondria. Isomerization (C18:5), Mitochondrial, encoded by ECI1. PMID 15351645.
- CoA + H2O + NAD+ + 2,6,9,12,15-Octadecapentenoyl Coenzyme A => acetyl-CoA + H+ + NADH + 4,7,10,13-Hexadecatetraenoyl Coenzyme A in the mitochondria. Fatty Acid Beta Oxidation (C18:5->C16:4), Mitochondrial, encoded by ACADVL and HADHA and HADHB. PMID 20195903, 20490924, 17143551.
- H2O + 5,8,11,14,17-Eicosapentenoyl Coenzyme A => CoA + H+ + 5,8,11,14,17-Eicosapentenoic Acid in the mitochondria. Hydrolysis of 5, 8, 11, 14, 17-Eicosapentenoylcoa to 5, 8, 11, 14, 17-Eicosapentenoic Acid (EC 3.1.2.2), encoded by ACOT7 or ACOT8 or ACOT13 or ACOT2. PMID 11755680. Closed in the default model.
- (15Z)-tetracosenoyl-CoA + CoA + H2O + NAD+ + O2 => acetyl-CoA + H+ + H2O2 + NADH + 13-Docosenoyl Coenzyme A in the peroxisome. Fatty Acid Beta Oxidation (C24:1->C22:1), Peroxisomal, encoded by ACAA1 and EHHADH and HSD17B4 and ACOX1. PMID 20626744.
- CoA + H2O + NAD+ + O2 + 13-Docosenoyl Coenzyme A => acetyl-CoA + H+ + H2O2 + NADH + 11-Eicosenoyl Coenzyme A in the peroxisome. Fatty Acid Beta Oxidation (C22:1->C20:1), Peroxisomal, encoded by ACAA1 and EHHADH and HSD17B4 and ACOX1. PMID 20626744.
- CoA + H2O + NAD+ + O2 + 11-Eicosenoyl Coenzyme A => acetyl-CoA + H+ + H2O2 + NADH + 9-Octadecenoyl Coenzyme A in the peroxisome. Fatty Acid Beta Xoidation (C20:1->C18:1), Peroxisomal, encoded by ACAA1 and EHHADH and HSD17B4 and ACOX1. PMID 20626744, 3821403.
- CoA + H2O + NAD+ + O2 + 9-Octadecenoyl Coenzyme A => acetyl-CoA + H+ + H2O2 + NADH + 7-Hexadecenoyl Coenzyme A in the peroxisome. Fatty Acid Beta Xoidation (C18:1->C16:1), Peroxisomal, encoded by ACAA1 and EHHADH and HSD17B4 and ACOX1. PMID 10709653, 11296696, 11330072, 16766224, 3821403.
- CoA + H2O + NAD+ + O2 + 7-Hexadecenoyl Coenzyme A => acetyl-CoA + H+ + H2O2 + NADH + 5-Tetradecenoyl Coenzyme A in the peroxisome. Fatty Acid Beta Xoidation (C16:1->C14:1), Peroxisomal, encoded by ACAA1 and EHHADH and HSD17B4 and ACOX1. PMID 10709653, 11296696, 11330072, 16766224.
- CoA + H2O + NAD+ + O2 + 5-Tetradecenoyl Coenzyme A => (3Z)-dodecenoyl-CoA + acetyl-CoA + H+ + H2O2 + NADH in the peroxisome. Fatty Acid Beta Xoidation (C14:1->C12:1), Peroxisomal, encoded by ACAA1 and EHHADH and HSD17B4 and ACOX1. PMID 10709653, 11296696, 11330072, 16766224.
- 3-methylcrotonyl-CoA + H2O => 3-Hydroxyisovaleryl Coenzyme A in the mitochondria. Fatty Acid Beta Oxidation (C5->C5Oh), Mitochondrial, no gene assigned. PMID 8582058.
- 3-Hydroxyisovaleryl Coenzyme A [mitochondria] <=> 3-Hydroxyisovaleryl Coenzyme A [cytosol]. Transport of 3-Hydroxyisovalerylcoa from Mitochondria into the Cytosol, encoded by DBI. PMID 20511713, 11859412, 16908521, 8001684.
- (6Z,9Z)-octadecadienoyl-CoA + CoA + FAD + H2O + NAD+ => acetyl-CoA + FADH2 + H+ + NADH + Trans7,10-Hexadecadienoyl Coenzyme A in the mitochondria. Fatty Acid Beta Oxidation Trans (C18:2->C16:2), Mitochondrial, encoded by ACADVL and HADHA and HADHB. PMID 20195903, 20490924, 17143551.
- FAD + H2O + Trans7,10-Hexadecadienoyl Coenzyme A => FADH2 + 3-Hydroxy Trans7,10-Hexadecadienoyl Coenzyme A in the mitochondria. Fatty Acid Beta Oxidation (C16:2->C16:2Oh), Mitochondrial, encoded by ACADVL and HADHA. PMID 21281499.
- 3-Hydroxy Trans7,10-Hexadecadienoyl Coenzyme A [mitochondria] <=> 3-Hydroxy Trans7,10-Hexadecadienoyl Coenzyme A [cytosol]. Transport of 3-Hydroxy Trans7, 10-Hexadecadienoylcoa from Mitochondria into Cytosol, encoded by DBI. PMID 20511713, 11859412, 16908521, 8001684.
- CoA + FAD + H2O + NAD+ + Trans7,10-Hexadecadienoyl Coenzyme A => acetyl-CoA + FADH2 + H+ + NADH + Trans5,8Tetradecadienoyl Coenzyme A in the mitochondria. Fatty Acid Beta Oxidation Trans (C16:2->C14:2), Mitochondrial, encoded by ACADVL and HADHA and HADHB. PMID 20195903, 20490924, 17143551.
- FAD + H2O + Trans5,8Tetradecadienoyl Coenzyme A => FADH2 + 3-Hydroxy Trans5,8Tetradecadienoyl Coenzyme A in the mitochondria. Fatty Acid Beta Oxidation (C14:2->C14:2Oh), Mitochondrial, encoded by ACADVL and HADHA. PMID 21281499.
- 3-Hydroxy Trans5,8Tetradecadienoyl Coenzyme A [mitochondria] <=> 3-Hydroxy Trans5,8Tetradecadienoyl Coenzyme A [cytosol]. Transport of 3-Hydroxytetradeca Dienoyl Coenzyme A from Mitochondria into Cytosol, encoded by DBI. PMID 20511713, 11859412, 16908521, 8001684.
- CoA + FAD + H2O + NAD+ + Trans5,8Tetradecadienoyl Coenzyme A => acetyl-CoA + FADH2 + H+ + NADH + Trans3,6Dodecadienoyl Coenzyme A in the mitochondria. Fatty Acid Beta Oxidation Trans (C14:2->C12:2), Mitochondrial, encoded by ACADVL and HADHA and HADHB. PMID 20195903, 20490924, 17143551.
- Trans3,6Dodecadienoyl Coenzyme A => Trans2,6Dodecadienoyl Coenzyme A in the mitochondria. Isomerization Trans (C12:2), Mitochondrial, encoded by ECI1. PMID 15351645.
- CoA + H2O + NAD+ + Trans2,6Dodecadienoyl Coenzyme A => acetyl-CoA + H+ + NADH + Trans4Decenoyl Coenzyme A in the mitochondria. Fatty Acid Beta Oxidation Trans (C12:2->C10:1), Mitochondrial, encoded by ECHS1 and HADH and ACAA2. PMID 20195903, 20490924, 17143551.
- FAD + Trans4Decenoyl Coenzyme A => FADH2 + Cis2Trans4Decadienoyl Coenzyme A in the mitochondria. Fatty Acid Beta Oxidation Trans (C10:1->C10:2), Mitochondrial, encoded by ACADM. PMID 15337167.
- H+ + NADPH + Cis2Trans4Decadienoyl Coenzyme A => NADP+ + trans-3-decenoyl-CoA in the mitochondria. Fatty Acid Beta Oxidation Trans (C10:2->C10:1), Mitochondrial, encoded by DECR1. PMID 7818482.
- H2O + Trans7,10-Hexadecadienoyl Coenzyme A => CoA + H+ + 7Z,10Z-Hexadecadienoic Acid in the mitochondria. Hydrolysis of Trans7, 10-Hexadecadienoylcoa to 7Z, 10Z-Hexadecadienoic Acid (EC 3.1.2.2), encoded by ACOT7 or ACOT8 or ACOT13 or ACOT2. PMID 11755680. Closed in the default model.
- glutaryl-CoA [mitochondria] <=> glutaryl-CoA [cytosol]. Transport of Glutaryl Coenzyme A from Mitochondria into Cytosol, encoded by DBI. PMID 20511713, 11859412, 16908521, 8001684.
- isovaleryl-CoA [mitochondria] => isovaleryl-CoA [cytosol]. Transport of Isovaleryl Coenzyme A from Mitochondria into Cytosol, encoded by DBI. PMID 20511713, 11859412, 16908521, 8001684.
- ATP [cytosol] + cis-vaccenic acid [extracellular] + CoA [cytosol] => AMP [cytosol] + PPi [cytosol] + 11-Octadecenoyl Coenzyme A [cytosol]. Uptake of Vaccenic Acid, encoded by SLC27A5 or SLC27A6 or SLC27A1 or SLC27A2 or SLC27A3 or SLC27A4. PMID 16868315, 17901542, 16357361, 17495600. Closed in the default model.
- 3-Hydroxy-Octadecenoyl Carnitine [cytosol] => 3-Hydroxy-Octadecenoyl Carnitine [extracellular]. Transport of 3-Hydroxy-Octadecenoyl Carnitine into Extra Cellular Space, no gene assigned. PMID 19720082. Closed in the default model.
- ATP + CoA + succinate => AMP + PPi + succinyl-CoA in the cytosol. Activation of Succinate, no gene assigned. PMID 16103133. Closed in the default model.
- tetradecenoylcarnitine(5) [cytosol] => tetradecenoylcarnitine(5) [extracellular]. Transport of Myristoyl Carnitine into Extra Cellular Space, no gene assigned. PMID 19720082. Closed in the default model.
- Tetradecenoyl Carnitine [cytosol] => Tetradecenoyl Carnitine [extracellular]. Transport of Tetradecenoyl Carnitine into Extra Cellular Space, no gene assigned. PMID 19720082. Closed in the default model.
- (11Z,14Z)-eicosadienoyl-CoA + H2O => CoA + H+ + Cis,Cis-11,14-Eicosadienoic Acid in the cytosol. Acylcoa Hydrolase, Cis, Cis-11, 14-Eicosadienoyl Coenzyme A (EC 3.1.2.2), no gene assigned.
- H2O + hexanoyl-CoA => CoA + H+ + Hexanoate (N-C6:0) in the cytosol. Acylcoa Hydrolase, Cytosolic (EC 3.1.2.2), no gene assigned. Closed in the default model.
- H2O + Tetradecadienoyl Coenzyme A => CoA + H+ + Cia-5,8, Tetradecadienoic Acid in the cytosol. Hydrolysis of Tetradecadienoyl Coenzyme A to Cis-5, 8-Tetradecadienoic Acid (EC 3.1.2.2), no gene assigned. Closed in the default model.
- H2O + Tetradecenoyl Coenzyme A (N-C14:1) => (9E)-tetradecenoic acid + CoA + H+ in the cytosol. Hydrolysis of Fatty Acyl Coenzyme A (14:1), encoded by ACOT1. Closed in the default model.
- H2O + hexanoyl-CoA => CoA + H+ + hexanoic acid in the cytosol. Formation of Hexanoic Acid, no gene assigned. PMID 8371066. Closed in the default model.
- H+ + hexanoic acid + NADPH + O2 => H2O + NADP+ + 5-Hydroxyhexanoic Acid in the cytosol. Formation of 5-Hydroxy-Hexanoate, no gene assigned. PMID 8371066. Closed in the default model.
- H+ + NADPH + O2 + octanoic acid => H2O + NADP+ + 7-Hydroxy-Octanoate in the cytosol. Formation of 7-Hydroxy-Octanoate, no gene assigned. PMID 8799296, 2094705. Closed in the default model.
- butyryl-CoA + CO2 => H+ + Ethylmalonyl Coenzyme A in the cytosol. Formation of Ethylmalonyl Coa, no gene assigned. PMID 500826, 8283379, 22133302, 8725270. Closed in the default model.
- H2O + Ethylmalonyl Coenzyme A => CoA + H+ + Ethylmalonic Acid in the cytosol. Formation of Ethylmalonic Acid, no gene assigned. PMID 500826, 8283379, 22133302, 8725270. Closed in the default model.
- Ethylmalonyl Coenzyme A => Methyl-Succinyl Coenzyme A in the cytosol. Formation of Methyl-Succinyl Coa (EC 1.1.1.27), no gene assigned. PMID 8799296, 2094705. Closed in the default model.
- H2O + Methyl-Succinyl Coenzyme A => CoA + H+ + Methyl-Succinate in the cytosol. Formation of Methyl-Succinate, no gene assigned. PMID 8799296, 2094705. Closed in the default model.
- FAD + heptadecanoyl-CoA => FADH2 + Trans-Delta-2-Heptadecanoyl Coenzyme A in the mitochondria. Dehydrogenation of Heptadecanoyl Coa (EC 1.3.8.8), encoded by ACADL. Closed in the default model.
- H2O + Trans-Delta-2-Heptadecanoyl Coenzyme A => CoA + H+ + Trans-Delta-2-Heptadecanoic Acid in the mitochondria. Hydrolysis of Heptadecenoyl Coa (EC 3.1.2.2), encoded by ACOT7 or ACOT8 or ACOT13 or ACOT2. PMID 11755680. Closed in the default model.
- H2O + trans,cis,cis-2,11,14-eicosatrienoyl-CoA => CoA + H+ + Trans,Cis,Cis-2,11,14-Eicosatrienoic Acid in the cytosol. Hydrolysis of Trans, Cis, Cis-2, 11, 14-Eicosatrienoyl Coenzyme A to Trans, Cis, Cis-2, 11, 14-Eicosatrienoic Acid (EC 3.1.2.2), encoded by ACOT7 or ACOT13 or ACOT11 or ACOT1. PMID 11755680. Closed in the default model.
- FADH2 + Electron Transfer Flavoprotein Oxidized => FAD + Electron Transfer Flavoprotein Reduced in the mitochondria. Electron Transfer Flavoprotein, encoded by ETFB and ETFA. PMID 3170610, 7601336.
- ubiquinone + Electron Transfer Flavoprotein Reduced => ubiquinol + Electron Transfer Flavoprotein Oxidized in the mitochondria. Electron Transfer Flavoprotein-Ubiquinone Oxidoreductase (EC 1.5.5.1), encoded by ETFDH. PMID 10444348, 12049629.
- H2O + phytanoyl-CoA => CoA + H+ + Phytanate in the peroxisome. Peroxisomal Acyl Coenzyme A Thioesterase, encoded by ACOT2. PMID 10944470. Closed in the default model.
- ATP + CoA + Phytanate => AMP + phytanoyl-CoA + PPi in the peroxisome. Fatty Acid Activation (C16Br), Peroxisomal, encoded by SLC27A2. PMID 11591435. Closed in the default model.
Boundary reactions, extracellular, both ways: Cis,Cis-11,14-Eicosadienoic Acid.